1316414.3 (emmamglass/PATHGENN): Riboflavin metabolism
Organism: Enterococcus sp. HSIEG1
10 reactions and 21 genes.
The model file names no subsystems; reactions are grouped by the subsystem or pathway that their identifiers have in BiGG, VMH, KEGG or MetaCyc, so a group may be only a fragment of its pathway.
Identifiers like ecas:ECBG_02940 are KEGG genes, often of other species, which seem to stand in for this genome's matching genes.

- 5-Amino-6--5-phosphoribitylaminouracil + H2O -> 4--1-D-Ribitylamino-5-aminouracil + Phosphate in the cytosol. 5-amino-6-(5-phosphoribitylamino)uracil phosphatase (EC 3.1.3.-, 3.1.3.104), encoded by ecas:ECBG_02940 or anm:GFC28_401 or efc:EFAU004_02530 or gtm:GT3921_09230 or enf:AKI40_4783 or pyg:AWM70_14450 or lbw:C3V36_08805 or vig:BKP57_17365 or oih:OB2536 or erm:EYR00_04730 or bacq:DOE78_13135 or bha:BH0497.
- 3-4-dihydroxy-2-butanone4-phosphate + 4--1-D-Ribitylamino-5-aminouracil -> 2 H2O + Phosphate + H+ + 6-7-Dimethyl-8--1-D-ribityllumazine in the cytosol. 5-amino-6-(D-ribitylamino)uracil butanedionetransferase (EC 2.5.1.78), encoded by ecas:ECBG_03108.
- 2 6-7-Dimethyl-8--1-D-ribityllumazine + H+ -> Riboflavin + 4--1-D-Ribitylamino-5-aminouracil in the cytosol. 6,7-Dimethyl-8-(1-D-ribityl)lumazine:6,7-dimethyl-8-(1-D-ribityl) (EC 2.5.1.9), encoded by eav:EH197_04650.
- ATP + Riboflavin <-> ADP + FMN in the cytosol. ATP:riboflavin 5'-phosphotransferase (EC 2.7.1.26), encoded by ecas:ECBG_00798 or esg:EsVE80_11570 or sbr:SY1_23010.
- H2O + FMN -> Phosphate + H+ + Riboflavin in the cytosol. Fmn Hydrolase (EC 3.1.3.-, 3.1.3.102, 3.1.3.2), encoded by enf:AKI40_4783 or erm:EYR00_04730.
- ATP + FMN -> PPi + FAD in the cytosol. ATP:FMN adenylyltransferase (EC 2.7.7.2), encoded by ecas:ECBG_00798 or esg:EsVE80_11570 or sbr:SY1_23010.
- NADP + 5-Amino-6--5-phosphoribitylaminouracil <-> NADPH + H+ + 5-Amino-6--5-phosphoribosylaminouracil in the cytosol. 5-Amino-6-(5-Phosphoribitylamino)Uracil:Nadp+ 1'-Oxidoreductase (EC 1.1.1.193), encoded by eav:EH197_04645 or prl:BCB70_09615.
- 3 H2O + GTP -> PPi + Formate + 3 H+ + 2,5-Diamino-6-(5'-phosphoribosylamino)-4-pyrimidineone in the cytosol. GTP 7,8-8,9-dihydrolase (diphosphate-forming) (EC 3.5.4.25), encoded by arn:CGK93_10245 or eav:EH197_04655.
- 2,5-Diamino-6-(5'-phosphoribosylamino)-4-pyrimidineone + H2O + H+ -> 5-Amino-6--5-phosphoribosylaminouracil + NH3 in the cytosol. 2,5-Diamino-6-hydroxy-4-(5-phosphoribosylamino)-pyrimidine 2-aminohydrolase (EC 3.5.4.26), encoded by eav:EH197_04645 or prl:BCB70_09615.
- D-Ribulose5-phosphate -> Formate + H+ + 3-4-dihydroxy-2-butanone4-phosphate in the cytosol. 3,4-Dihydroxy-2-butanone 4-phosphate synthase (EC 4.1.99.12), encoded by eav:EH197_04655.

Genes: ecas:ECBG_02940, anm:GFC28_401, efc:EFAU004_02530, gtm:GT3921_09230, enf:AKI40_4783, pyg:AWM70_14450, lbw:C3V36_08805, vig:BKP57_17365, oih:OB2536, erm:EYR00_04730, bacq:DOE78_13135, bha:BH0497, eav:EH197_04650, eav:EH197_04645, prl:BCB70_09615, arn:CGK93_10245, eav:EH197_04655, ecas:ECBG_03108, ecas:ECBG_00798, esg:EsVE80_11570, sbr:SY1_23010